Path2Models BMID000000140514: Glycine, serine and threonine metabolism
Organism: Exiguobacterium sibiricum (strain DSM 17290 / JCM 13490 / 255-15)
17 reactions and 23 genes.
The model assigns no subsystems; reactions are grouped by the KEGG pathway of their KEGG reaction, so a group may be only a fragment of its pathway. Arrows are two-way because the pipeline did not curate directions.

- ATP + L-aspartate(1-) ⇌ 4-phosphonato-L-aspartic acid(2-) + ADP in the intracellular. ATP:L-aspartate 4-phosphotransferase (EC 2.7.2.4), encoded by EXIG_RS02665.
- H(+) + 4-phosphonato-L-aspartic acid(2-) + NADPH ⇌ L-aspartate 4-semialdehyde + NADP(+) + phosphate in the intracellular. L-Aspartate-4-semialdehyde:NADP+ oxidoreductase (phosphorylating) (EC 1.2.1.11), encoded by EXIG_RS02670.
- 2-oxoglutarate + O-phospho-L-serine ⇌ 3-phospho-hydroxypyruvate + L-glutamate in the intracellular. 3-Phosphoserine:2-oxoglutarate aminotransferase (EC 2.6.1.52), encoded by serC.
- H(+) + NADH(2-) + 3-phospho-hydroxypyruvate ⇌ 3-phospho-D-glycerate + NAD(+) in the intracellular. 3-Phospho-D-glycerate:NAD+ 2-oxidoreductase (EC 1.1.1.95), encoded by EXIG_RS08690.
- 3-phospho-D-glycerate ⇌ 2-phospho-D-glycerate in the intracellular. 2-Phospho-D-glycerate 2,3-phosphomutase (EC 5.4.2.1, 5.4.2.4), encoded by EXIG_RS02825 or gpmI or EXIG_RS14370 or EXIG_RS15285.
- H(+) + 3-phospho-D-glycerate + ADP ⇌ D-glycerate + ATP in the intracellular. ATP:(R)-glycerate 3-phosphotransferase (EC 2.7.1.31), encoded by EXIG_RS13005.
- 2 H(+) + NADH(2-) + L-2-amino-3-oxobutanoate ⇌ L-threonine zwitterion + NAD(+) in the intracellular. L-threonine:NAD+ oxidoreductase (EC 1.1.1.103), encoded by tdh.
- H(+) + NADH(2-) + lipoylprotein ⇌ dihydrolipoylprotein + NAD(+) in the intracellular. dihydrolipoylprotein:NAD+ oxidoreductase (EC 1.8.1.4), encoded by EXIG_RS02140 or lpdA or lpdA.
- NH4(+) + dihydrolipoylprotein + (6R)-5,10-methylenetetrahydrofolate ⇌ (6S)-5,6,7,8-tetrahydrofolate + S(8)-aminomethyldihydrolipoylprotein in the intracellular. S-aminomethyldihydrolipoylprotein:(6S)-tetrahydrofolate aminomethyltransferase (ammonia-forming) (EC 2.1.2.10), encoded by gcvT or glyA.
- CO(2) + S(8)-aminomethyldihydrolipoylprotein ⇌ glycine + lipoylprotein in the intracellular. glycine:lipoylprotein oxidoreductase (decarboxylating and acceptor-aminomethylating) (EC 1.4.4.2), encoded by gcvPA or gcvPB.
- (6R)-5,10-methylenetetrahydrofolate + H2O + glycine ⇌ L-serine + (6S)-5,6,7,8-tetrahydrofolate in the intracellular. 5,10-Methylenetetrahydrofolate:glycine hydroxymethyltransferase (EC 2.1.2.1), encoded by glyA or gcvT.
- NH4(+) + pyruvate ⇌ L-serine in the intracellular. L-serine ammonia-lyase (EC 4.2.1.13, 4.3.1.15, 4.3.1.17, 4.3.1.19), encoded by sdaAA or sdaAB.
- H(+) + CMP + 3-sn-phosphatidyl-L-serine ⇌ a CDP-diacylglycerol + L-serine in the intracellular. CDP-diacylglycerol:L-serine 3-phosphatidyltransferase (EC 2.7.8.8), encoded by pssA.
- H2O + D-glyceraldehyde 3-phosphate + L-tryptophan zwitterion ⇌ L-serine + (1S,2R)-1-C-(indol-3-yl)glycerol 3-phosphate(2-) in the intracellular. L-serine hydro-lyase [adding 1-C-(indol-3-yl)glycerol 3-phosphate; L-tryptophan and glyceraldehyde-3-phosphate-forming] (EC 4.2.1.20), encoded by trpB or trpA.
- L-serine + glyoxylate ⇌ glycine + 3-hydroxypyruvate in the intracellular. L-Serine:glyoxylate aminotransferase (EC 2.6.1.45), encoded by glyA.
- H(+) + CoA + L-2-amino-3-oxobutanoate ⇌ acetyl-CoA(4-) + glycine in the intracellular. Acetyl-CoA:glycine C-acetyltransferase (EC 2.3.1.29, 2.3.1.37), encoded by EXIG_RS05490.
- homocysteine zwitterion + betaine ⇌ N,N-dimethylglycine zwitterion + L-methionine zwitterion in the intracellular. Trimethylaminoacetate:L-homosysteine S-methyltransferase (EC 2.1.1.5), encoded by mmuM.